Citric Acid Cycle in Escherichia coli
Subsystem of Escherichia_coli_iCH360 (marco-corrao/metabolic_modelling), a genome-scale metabolic model of Escherichia coli. It holds 9 reactions and 17 genes.
The model file names no subsystems; reactions are grouped by the subsystem or pathway that their identifiers have in BiGG, VMH, KEGG or MetaCyc, so a group may be only a fragment of its pathway.

1. Fumarate reductase (FRD2)
   Fumarate + Menaquinol 8 => Menaquinone 8 + Succinate  (cytosol)
   Genes: frdC and frdD and frdB and frdA
   Rhea 29216, 29215; MetaNetX MNXR99637

2. Succinyl-CoA synthetase (ADP-forming) (SUCOAS), EC 6.2.1.5
   ATP + CoA + Succinate <=> ADP + Phosphate + Succinyl-CoA  (cytosol)
   Genes: sucD and sucC
   Rhea 17664, 17663; KEGG R00405; MetaNetX MNXR104635

3. Fumarase (FUM), EC 4.2.1.2
   Fumarate + H2O <=> L-Malate  (cytosol)
   Genes: fumA or fumB or fumC
   Rhea 12463, 12461; KEGG R01082; MetaNetX MNXR99705

4. Malate dehydrogenase (MDH), EC 1.1.1.37, 1.1.1.299
   L-Malate + NAD+ <=> H+ + NADH + Oxaloacetate  (cytosol)
   Genes: mdh
   Rhea 21432, 21433; KEGG R00342; MetaNetX MNXR101439

5. Citrate synthase (CS), EC 2.3.3.16, 2.3.3.1, 2.3.3.3
   Acetyl-CoA + H2O + Oxaloacetate => Citrate + CoA + H+  (cytosol)
   Genes: gltA
   Rhea 16847, 16846; KEGG R00351; MetaNetX MNXR96920

6. Aconitase (half-reaction A, Citrate hydro-lyase) (ACONTa), EC 4.2.1.3
   Citrate <=> Cis-Aconitate + H2O  (cytosol)
   Genes: acnB or acnA
   Rhea 10230, 10229; MetaNetX MNXR95386

7. Aconitase (half-reaction B, Isocitrate hydro-lyase) (ACONTb), EC 4.2.1.3
   Cis-Aconitate + H2O <=> Isocitrate  (cytosol)
   Genes: acnB or acnA
   Rhea 22145, 22144; KEGG R01900; MetaNetX MNXR95387

8. Isocitrate dehydrogenase (NADP) (ICDHyr), EC 1.1.1.42
   Isocitrate + NADP+ <=> 2-Oxoglutarate + CO2 + NADPH  (cytosol)
   Genes: icd
   Rhea 19629, 19630; KEGG R00267

9. 2-Oxogluterate dehydrogenase (AKGDH), EC 1.2.1.52, 2.3.1.61, 1.8.1.4, 1.2.4.2
   2-Oxoglutarate + CoA + NAD+ => CO2 + NADH + Succinyl-CoA  (cytosol)
   Genes: sucB and lpd and sucA
   Rhea 27789, 27788; KEGG R08549; MetaNetX MNXR95655

Genes: gltA, icd, frdC, frdD, frdB, frdA, mdh, fumA, fumB, fumC, sucB, lpd, sucA, sucD, sucC, acnB, acnA